AGORA 1.03 Bacillus thermoamylovorans: Nitrogen metabolism
Organism: Bacillus thermoamylovorans
5 reactions and 10 genes.

- NADH + 2 Nitric oxide + 2 O2 -> H+ + NAD+ + 2 Nitrate in the cytosol. nitric oxide dioxygenase (EC 1.14.12.17), encoded by g.239847.CDS.2494.
- 2 H+ [cytosol] + Nitrate [cytosol] + Ubiquinol-8 [cytosol] -> H2O [cytosol] + 2 H+ [extracellular space] + Nitrite [cytosol] + Ubiquinone-8 [cytosol]. Nitrate reductase (Ubiquinol-8), encoded by (g.239847.CDS.130 or g.239847.CDS.1767) and (g.239847.CDS.26 or g.239847.CDS.1607) and (g.239847.CDS.1819 or g.239847.CDS.522) and (g.239847.CDS.1661 or g.239847.CDS.43).
- 2 H+ [cytosol] + Menaquinol 8 [cytosol] + Nitrate [cytosol] -> H2O [cytosol] + 2 H+ [extracellular space] + Menaquinone 8 [cytosol] + Nitrite [cytosol]. Nitrate reductase (Menaquinol-8), encoded by (g.239847.CDS.1607 or g.239847.CDS.26) and (g.239847.CDS.130 or g.239847.CDS.1767) and (g.239847.CDS.43 or g.239847.CDS.1661) and (g.239847.CDS.1819 or g.239847.CDS.522).
- H+ + NADPH + Nitrate -> H2O + NADP+ + Nitrite in the cytosol. nitrate reductase NADPH, encoded by g.239847.CDS.1828.
- NADPH + 2 Nitric oxide + 2 O2 -> H+ + NADP+ + 2 Nitrate in the cytosol. nitric oxide dioxygenase (EC 1.14.12.17), encoded by g.239847.CDS.2494.

Genes: g.239847.CDS.130, g.239847.CDS.1767, g.239847.CDS.26, g.239847.CDS.1607, g.239847.CDS.1819, g.239847.CDS.522, g.239847.CDS.1661, g.239847.CDS.43, g.239847.CDS.2494, g.239847.CDS.1828